model_modified (SysBioChalmers/EnzymeConstrained_humanModels): Nicotinate and nicotinamide metabolism
Organism: Homo sapiens
31 reactions and 47 genes.

1. HMR_0712, EC 1.1.1.42
   isocitrate + NADP+ -> AKG + CO2 + NADPH  (peroxisome)
   Genes: IDH1 or IDH2
   Evidence: PMID 15173171, 10521434

2. HMR_3992, EC 1.6.2.2
   2 ferricytochrome B5 + H+ + NADH <-> 2 ferrocytochrome B5 + NAD+  (cytosol)
   Genes: CYB5R4 or CYB5R3 or CYB5R1 or CYB5R2 or CYB5R5
   Evidence: PMID 2500149, 6841358, 7294831, 8143727

3. HMR_4228, EC 1.13.11.6
   3-hydroxyanthranilate + O2 -> 2-amino-3-carboxymuconate semialdehyde + H+  (cytosol)
   Genes: HAAO
   Evidence: PMID 12007609

4. HMR_4263, EC 3.6.1.22
   H2O + NAD+ -> AMP + 2 H+ + nicotinamide D-ribonucleotide  (cytosol)
   Genes: NUDT12

5. HMR_4262, EC 2.4.2.12
   nicotinamide D-ribonucleotide + PPi <-> H+ + nicotinamide + PRPP  (cytosol)
   Genes: NAMPT
   Evidence: PMID 12555668, 1443581, 14612543, 4344987, 6176238

6. HMR_7676, EC 2.1.1.1
   nicotinamide + SAM -> 1-methylnicotinamide + SAH  (cytosol)
   Genes: NNMT

7. HMR_8791, EC 2.4.2.1
   H+ + nicotinamide + ribose-1-phosphate <-> nicotinamide ribonucleoside + Pi  (cytosol)
   Genes: PNP

8. HMR_4265, EC 2.7.1.22
   ATP + nicotinamide ribonucleoside -> ADP + H+ + nicotinamide D-ribonucleotide  (cytosol)
   Genes: NMRK2 or NMRK1

9. HMR_4264, EC 3.1.3.5
   H2O + nicotinamide D-ribonucleotide -> nicotinamide ribonucleoside + Pi  (cytosol)
   Genes: ACP3 or NT5C2 or NT5C1A or NT5C3A or NT5C or NT5E or NT5C3B or NT5C1B or NT5M

10. Nicotinamide-Nucleotide Adenylyltransferase (NMNATr), EC 2.7.4.6
   ATP + H+ + nicotinamide D-ribonucleotide -> NAD+ + PPi  (cytosol)
   Genes: NMNAT2 or NMNAT3

11. HMR_4251, EC 2.4.2.19
   2 H+ + PRPP + quinolinate -> CO2 + nicotinate ribonucleotide + PPi  (cytosol)
   Genes: QPRT
   Evidence: PMID 17868694

12. HMR_4252, EC 3.1.3.5
   H2O + nicotinate ribonucleotide -> nicotinate D-ribonucleoside + Pi  (cytosol)
   Genes: ACP3 or NT5C2 or NT5C1A or NT5C3A or NT5C or NT5E or NT5C3B or RBAK or NT5C1B or NT5M
   Evidence: PMID 11690631, 17405878, 6284244, 7999131

13. HMR_4253
   ATP + nicotinate D-ribonucleoside -> ADP + H+ + nicotinate ribonucleotide  (cytosol)
   Genes: NMRK2 or NMRK1

14. HMR_4254, EC 2.4.2.11
   H+ + nicotinate + PRPP <-> nicotinate ribonucleotide + PPi  (cytosol)
   Genes: NAPRT
   Evidence: PMID 17604275

15. HMR_4257, EC 2.7.7.1, 2.7.7.18
   ATP + H+ + nicotinate ribonucleotide <-> deamido-NAD + PPi  (cytosol)
   Genes: NMNAT2 or NMNAT3 or NMNAT1

16. HMR_4255, EC 3.6.1.22, 3.6.1.9
   deamido-NAD + H2O -> AMP + 2 H+ + nicotinate ribonucleotide  (cytosol)
   Genes: NUDT12 or ENPP3 or ENPP1
   Evidence: PMID 11579996, 11946484

17. HMR_4260, EC 6.3.5.1
   ATP + deamido-NAD + glutamine + H2O -> AMP + glutamate + H+ + NAD+ + PPi  (cytosol)
   Genes: NADSYN1
   Evidence: PMID 11947665, 12547821, 2107886

18. HMR_4261, EC 6.3.5.1
   ATP + deamido-NAD + NH3 -> AMP + NAD+ + PPi  (cytosol)
   Genes: NADSYN1

19. HMR_4662, EC 2.4.2.1
   nicotinate D-ribonucleoside + Pi -> H+ + nicotinate + ribose-1-phosphate  (cytosol)
   Genes: PNP
   Evidence: PMID 2301, 37803

20. HMR_4267, EC 2.7.7.1
   ATP + H+ + nicotinamide D-ribonucleotide -> NAD+ + PPi  (mitochondria)
   Genes: NMNAT2 or NMNAT3 or NMNAT1

21. HMR_4269, EC 2.7.1.23
   ATP + NAD+ -> ADP + H+ + NADP+  (cytosol)
   Genes: NADK or NADK2
   Evidence: PMID 11594753

22. HMR_4270, EC 3.1.3.2
   H2O + NADP+ -> NAD+ + Pi  (cytosol)
   Genes: ACP3 or ACP5 or ACP4 or ACP1 or PXYLP1 or ACP6 or ACP7

23. HMR_4276, EC 2.7.7.1
   ATP + H+ + nicotinate ribonucleotide <-> deamido-NAD + PPi  (nucleus)
   Genes: NMNAT1

24. HMR_4278, EC 6.3.5.1
   ATP + deamido-NAD + NH3 -> AMP + NAD+ + PPi  (nucleus)
   Genes: NADSYN1

25. HMR_7142, EC 3.2.2.5
   H2O + NAD+ -> ADP-ribose + H+ + nicotinamide  (extracellular)
   Genes: CD38 or BST1

26. HMR_7143, EC 3.2.2.5
   H2O + NAD+ -> ADP-ribose + H+ + nicotinamide  (cytosol)
   Genes: CD38 or BST1

27. HMR_7623, EC 2.4.2.31
   L-arginine + NAD+ -> omega-N-(ADP-D-ribosyl)-L-arginine + H+ + nicotinamide  (cytosol)
   Genes: SIRT6 or ART4 or ART1 or ART3 or ART5

28. HMR_7625, EC 2.4.2.31
   L-arginine + H2O + NAD+ -> N(omega)-(ADP-D-ribosyl)-L-arginine + nicotinamide  (cytosol)
   Genes: SIRT6 or ART4 or ART1 or ART3 or ART5

29. HMR_7627, EC 3.2.2.5
   H2O + NADP+ -> ADP-ribose-2-phosphate + H+ + nicotinamide  (cytosol)
   Genes: CD38 or BST1

30. HMR_8788, EC 3.2.2.5
   H2O + NADP+ -> ADP-ribose-2-phosphate + H+ + nicotinamide  (extracellular)
   Genes: CD38 or BST1

31. HMR_8790, EC 2.7.7.1
   ATP + H+ + nicotinamide D-ribonucleotide -> NAD+ + PPi  (nucleus)
   Genes: NMNAT1